Generated by homology with MetaCyc database (JunGeng/Microbiota-D3): mevalonate pathway I
Organism: Granulicatella elegans ATCC 700633
4 reactions and 3 genes.

- ATP + (R)-mevalonate diphosphate → ADP + CO2 + isopentenyl diphosphate + phosphate in the system. diphosphomevalonate decarboxylase;mevalonate diphosphate decarboxylase (EC 4.1.1.33), encoded by WP_006703191.1.
- isopentenyl diphosphate ⇌ dimethylallyl diphosphate in the system. isopentenyl-diphosphate Delta-isomerase;isopentenyl-diphosphate delta-isomerase;isopentenyl diphosphate isomerase;isopentenyl pyrophosphate isomerase;IPP isomerase (EC 5.3.3.2), encoded by WP_006703189.1.
- 2 acetyl-CoA ⇌ acetoacetyl-CoA + CoA in the system. acetyl-CoA C-acetyltransferase;acetoacetyl-CoA thiolase;acetyl-CoA acetyltransferase;acetoacetyl-CoA beta-ketothiolase (EC 2.3.1.9), encoded by WP_006702791.1.
- CoA + (R)-mevalonate + 2 NADP+ ⇌ (S)-3-hydroxy-3-methylglutaryl-CoA + 2 NADPH + 2 H+ in the system. 3-hydroxy-3-methylglutaryl-CoA reductase;3-hydroxy-3-methylglutaryl coenzyme A reductase;3-hydroxy-3-methylglutaryl-coenzyme A reductase;hydroxymethylglutaryl-CoA reductase;3-hydroxy-3methylglutary-CoA reductase (EC 1.1.1.34), encoded by WP_006702791.1.

Genes: WP_006703189.1, WP_006703191.1, WP_006702791.1